Styrene degradation - Brucella suis bv. 2 PT09143
KEGG pathway bsup00643
Organism: Brucella suis bv. 2 PT09143 (Prokaryotes > Bacteria > Alphaproteobacteria > Brucella)
Derived from the reference map by orthology, which does not show that the pathway is active here.
Class: Metabolism > Xenobiotics biodegradation and metabolism

Reactions:
  Lactoyl-CoA => (S)-Lactate. Lactoyl-CoA + Acetate <=> (S)-Lactate + Acetyl-CoA (R05508, EC 2.8.3.1). Catalysed by propionate CoA-transferase: BSPT1_I1863.
  Acrylamide => Acrylic acid. Acrylic acid + Ammonia <=> Acrylamide + H2O (R05551, EC 3.5.1.4). Catalysed by amidase: BSPT1_II0064, BSPT1_II1056.
  3-Vinylcatechol => 2-Hydroxy-6-oxoocta-2,4,7-trienoate. 3-Vinylcatechol + Oxygen <=> 2-Hydroxy-6-oxoocta-2,4,7-trienoate (R05404, EC 1.13.11.2). Catalysed by catechol 2,3-dioxygenase: BSPT1_I0872.
  2-Phenylacetamide => Phenylacetic acid. 2-Phenylacetamide + H2O <=> Phenylacetic acid + Ammonia (R02540, EC 3.5.1.4). Catalysed by amidase: BSPT1_II0064, BSPT1_II1056.
